Glutamate metabolism in Escherichia coli O91 H21 str B2F1
Subsystem of AGORA2 Escherichia coli O91 H21 str B2F1, a genome-scale metabolic model of Escherichia coli O91 H21 str B2F1, version 2.01. It holds 11 reactions and 18 genes.

1. glutamate racemase, EC 5.1.1.3
   D-Glutamate ⇌ L-glutamate  (cytosol)
   Genes: 1078030.1.2836.peg

2. 4-aminobutyrate transaminase, EC 2.6.1.19
   4-Aminobutanoate + 2-Oxoglutarate ⇌ L-glutamate + Succinic semialdehyde  (cytosol)
   Genes: KEO_RS0118460 or KEO_RS0116175

3. L-Alanine Transaminase, EC 2.6.1.2
   2-Oxoglutarate + L-alanine ⇌ L-glutamate + Pyruvate  (cytosol)
   Genes: 1078030.1.4303.peg

4. Glutamine Synthetase, EC 6.3.1.2
   ATP + L-glutamate + Ammonium → ADP + L-glutamine + H+ + phosphate  (cytosol)
   Genes: 1078030.1.872_18.peg

5. glutaminase, EC 1.4.1.13, 1.4.7.1, 3.5.1.2, 3.5.1.38, 4.3.3.6, 6.3.4.2, 6.3.5.2, 6.3.5.4, 6.3.5.5
   L-glutamine + H2O → L-glutamate + Ammonium  (cytosol)
   Genes: 1078030.1.339.peg or 1078030.1.596.peg

6. Glutamate Decarboxylase, EC 4.1.1.15
   L-glutamate + H+ → 4-Aminobutanoate + CO2  (cytosol)
   Genes: KEO_RS0113960 or KEO_RS1000000128245 or KEO_RS01000000126365 or KEO_RS0114715

7. glutamate dehydrogenase (NADP), EC 1.4.1.4
   L-glutamate + H2O + NADP+ ⇌ 2-Oxoglutarate + H+ + NADPH + Ammonium  (cytosol)
   Genes: 1078030.1.1822_8.peg

8. L-Glutamate:NADP+ oxidoreductase (transaminating), EC 1.4.1.13
   2 L-glutamate + NADP+ ⇌ 2-Oxoglutarate + L-glutamine + H+ + NADPH  (cytosol)
   Genes: (KEO_RS0112420 or KEO_RS0108860) and KEO_RS0112425

9. glutamate synthase (NADH2), EC 1.4.1.13
   2-Oxoglutarate + L-glutamine + H+ + NADH → 2 L-glutamate + NAD+  (cytosol)
   Genes: 1078030.1.2431_2.peg or 1078030.1.2432_1.peg

10. 1-pyrroline-5-carboxylate dehydrogenase, EC 1.5.1.12
   1-Pyrroline-5-carboxylate + 2 H2O + NAD+ → L-glutamate + H+ + NADH  (cytosol)
   Genes: KEO_RS0120615

11. 1-pyrroline-5-carboxylate dehydrogenase, EC 1.5.1.12
   L-Glutamate 5-semialdehyde + H2O + NAD+ → L-glutamate + 2 H+ + NADH  (cytosol)
   Genes: KEO_RS0120615